# De Novo Triacylglycerol Biosynthesis TG(14:1(9Z)/18:1(9Z)/22:5(7Z,10Z,13Z,16Z,19Z)) (SMP0073258, PW074274)

Organism: Bos taurus
Category: Metabolic
Propagated by homology from PW021732

## Description
A triglyceride (TG, triacylglycerol, TAG, or triacylglyceride) is an ester derived from glycerol and three fatty acids. Triglycerides are the main constituents of body fat in humans and other animals, as well as vegetable fat. They are also present in the blood to enable the bidirectional transference of adipose fat and blood glucose from the liver, and are a major component of human skin oils (Wikipedia). De novo biosynthesis of triglycerides is also known as the phosphatidic acid pathway, and it is mainly associated with the liver and adipose tissue. All membrane-localized enzymes are coloured dark green in the image. First, dihydroxyacetone phosphate (or glycerone phosphate) from glycolysis is used by the cytosolic enzyme glycerol-3-phosphate dehydrogenase [NAD(+)] to synthesize sn-glycerol 3-phosphate. Second, the mitochondrial outer membrane enzyme glycerol-3-phosphate acyltransferase esterifies an acyl-group to the sn-1 position of sn-glycerol 3-phosphate to form 1-acyl-sn-glycerol 3-phosphate (lysophosphatidic acid or LPA). The next three steps are localized to the endoplasmic reticulum membrane. The enzyme 1-acyl-sn-glycerol-3-phosphate acyltransferase converts LPA into phosphatidic acid (1,2-diacyl-sn-glycerol 3-phosphate) by esterifying an acyl-group to the sn-2 position of the glycerol backbone. Next, magnesium-dependent phosphatidate phosphatase catalyzes the conversion of phosphatidic acid into diacylglycerol. Last, the enzyme diacylglycerol O-acyltransferase synthesizes triacylglycerol from diacylglycerol and a fatty acyl-CoA.

## Reactions
1. NADH + Dihydroxyacetone phosphate + Hydrogen Ion => NAD + Glycerol 3-phosphate; catalyst: Glycerol-3-phosphate dehydrogenase [NAD(+)], cytoplasmic (GPD1)
2. Myristoleoyl-CoA + Glycerol 3-phosphate => Coenzyme A + LPA(14:1(9Z)/0:0); catalyst: Dihydroxyacetone phosphate acyltransferase (GNPAT)
3. Transport: LPA(14:1(9Z)/0:0) [Mitochondrial Outer Membrane] => LPA(14:1(9Z)/0:0) [Endoplasmic Reticulum Membrane]
4. Oleoyl-CoA + LPA(14:1(9Z)/0:0) => Coenzyme A + PA(14:1(9Z)/18:1(9Z)); catalyst: 1-acyl-sn-glycerol-3-phosphate acyltransferase alpha (AGPAT1)
5. Water + PA(14:1(9Z)/18:1(9Z)) => DG(14:1(9Z)/18:1(9Z)/0:0) + Phosphate; catalyst: Lipin 1 (LPIN1)
6. Clupanodonoyl-CoA + DG(14:1(9Z)/18:1(9Z)/0:0) => TG(14:1(9Z)/18:1(9Z)/22:5(7Z,10Z,13Z,16Z,19Z)) + Coenzyme A; catalyst: Diacylglycerol O-acyltransferase 1 (DGAT1)

## Linked pathways
Glycolysis via Dihydroxyacetone phosphate

## Proteins
Glycerol-3-phosphate dehydrogenase [NAD(+)], cytoplasmic (GPD1, Q5EA88); Dihydroxyacetone phosphate acyltransferase (GNPAT, A4IF87); Lipin 1 (LPIN1, E1BPE8); Diacylglycerol O-acyltransferase 1 (DGAT1, Q8MK44); 1-acyl-sn-glycerol-3-phosphate acyltransferase alpha (AGPAT1, Q95JH2)

## Metabolites
Clupanodonoyl-CoA; Coenzyme A; DG(14:1(9Z)/18:1(9Z)/0:0); Dihydroxyacetone phosphate; Glycerol 3-phosphate; Hydrogen Ion; LPA(14:1(9Z)/0:0); Myristoleoyl-CoA; NAD; NADH; Oleoyl-CoA; PA(14:1(9Z)/18:1(9Z)); Phosphate; TG(14:1(9Z)/18:1(9Z)/22:5(7Z,10Z,13Z,16Z,19Z)); Water

## References
PMID 8944226